592026.3 (emmamglass/ProbioticsAndWomensHealth): Drug metabolism - other enzymes
Organism: Catonella morbi ATCC 51271
8 reactions and 10 genes.
The model file names no subsystems; reactions are grouped by the subsystem or pathway that their identifiers have in BiGG, VMH, KEGG or MetaCyc, so a group may be only a fragment of its pathway.
The model names genes by KEGG entries, such as adc:FOC79_01660. These are probably homologs, not this organism's own genes.

1. ATP:5-fluorodeoxyuridine 5'-phosphotransferase (rxn11761_c), EC 2.7.1.21
   Floxuridine + ATP ⇌ 5-Fluorodeoxyuridine monophosphate + ADP + H+  (cytosol)
   Genes: adc:FOC79_01660

2. 5'-deoxy-5-fluorocytidine aminohydrolase (rxn11749_c), EC 3.5.4.5
   5'-Deoxy-5-fluorocytidine + H2O + H+ ⇌ Doxifluridine + NH3  (cytosol)
   Genes: sagp:V193_04415 or dau:Daud_2046 or adc:FOC79_07700

3. 6-Methylthiopurine 5'-Monophosphate Ribonucleotide:Diphosphate Phospho-D-Ribosyltransferase (rxn11766_c), EC 2.4.2.8
   6-Methylmercaptopurine + PRPP ⇌ 6-Methylthioinosine-5'-monophosphate + PPi + H+  (cytosol)
   Genes: adc:FOC79_04570

4. 6-Thioinosine 5'-Monophosphate:Diphosphate Phospho-D-Ribosyltransferase (rxn11765_c), EC 2.4.2.8
   Mercaptopurine + PRPP ⇌ 6-Thioinosine 5'-monophosphate + PPi + H+  (cytosol)
   Genes: adc:FOC79_04570

5. 6-thioinosine 5'-monophosphate:NAD+ oxidoreductase (rxn11768_c), EC 1.1.1.205
   6-Thioinosine 5'-monophosphate + H2O + NAD ⇌ 6-Thioxanthine 5'-monophosphate + NADH + H+  (cytosol)
   Genes: bun:Bun01g_01770 or adc:FOC79_04000 or kcr:Kcr_1078

6. 6-Thioxanthine 5'-Monophosphate:L-Glutamine Amido-Ligase (Amp-Forming) (rxn11772_c), EC 6.3.5.2
   H2O + ATP + L-Glutamine + 6-Thioxanthine 5'-monophosphate ⇌ 6-Thioguanosine monophosphate + PPi + AMP + L-Glutamate + 3 H+  (cytosol)
   Genes: adc:FOC79_05020

7. 6-Thioguanosine Monophosphate:Diphosphate Phospho-D-Ribosyltransferase (rxn11773_c), EC 2.4.2.8
   Thioguanine + PRPP ⇌ PPi + H+ + 6-Thioguanosine monophosphate  (cytosol)
   Genes: adc:FOC79_04570

8. ATP:5-fluorouridine 5'-phosphotransferase (rxn11760_c), EC 2.7.1.48
   5-Fluorouridine + ATP ⇌ 5-Fluorouridine monophosphate + ADP + H+  (cytosol)
   Genes: adc:FOC79_00485